Pathway: Thiamine metabolism - Streptomyces sp. RPA4-5
KEGG pathway srpa00730
Organism: Streptomyces sp. RPA4-5 (Prokaryotes > Bacteria > Actinomycetota > Streptomyces)
Genes are placed on KEGG's reference pathway by orthology. The organism may not use every step.
Class: Metabolism > Metabolism of cofactors and vitamins

## Thiamine biosynthesis, prokaryotes, AIR (+ DXP/glycine) => TMP/TPP (module M00895, partly present)
1. Sulfur-carrier protein => Adenylyl-[sulfur-carrier protein]. Reaction R07459. No gene is listed for this step.
2. Adenylyl-[sulfur-carrier protein] => Thiocarboxy-[sulfur-carrier protein]. Reaction R07461. No gene is listed for this step.
3. New starting compound: Glycine => Iminoglycine. Glycine + Oxygen <=> Iminoglycine + Hydrogen peroxide (R07463, EC 1.4.3.19). Catalysed by glycine oxidase: thiO (HEP86_11740).
4. 1-Deoxy-D-xylulose 5-phosphate + Iminoglycine + Thiocarboxy-[sulfur-carrier protein] => 2-[(2R,5Z)-2-Carboxy-4-methylthiazol-5(2H)-ylidene]ethyl phosphate. 1-Deoxy-D-xylulose 5-phosphate + Iminoglycine + Thiocarboxy-[sulfur-carrier protein] <=> 2-[(2R,5Z)-2-Carboxy-4-methylthiazol-5(2H)-ylidene]ethyl phosphate + Sulfur-carrier protein + 2 H2O (R10247, EC 2.8.1.10). Catalysed by thiazole synthase: HEP86_11750.
5. 2-[(2R,5Z)-2-Carboxy-4-methylthiazol-5(2H)-ylidene]ethyl phosphate => 2-(2-Carboxy-4-methylthiazol-5-yl)ethyl phosphate. Reaction R09977. No gene is listed for this step.
6. New starting compound: Aminoimidazole ribotide => 4-Amino-2-methyl-5-(phosphooxymethyl)pyrimidine. Aminoimidazole ribotide + S-Adenosyl-L-methionine <=> 4-Amino-2-methyl-5-(phosphooxymethyl)pyrimidine + 5'-Deoxyadenosine + L-Methionine + Formate + CO (R03472, EC 4.1.99.17). Catalysed by phosphomethylpyrimidine synthase: thiC (HEP86_20980).
7. 4-Amino-2-methyl-5-(phosphooxymethyl)pyrimidine => 4-Amino-5-hydroxymethyl-2-methylpyrimidine diphosphate. Reaction R04509. No gene is listed for this step.
8. 4-Amino-5-hydroxymethyl-2-methylpyrimidine diphosphate + 2-(2-Carboxy-4-methylthiazol-5-yl)ethyl phosphate => Thiamin monophosphate. 4-Amino-5-hydroxymethyl-2-methylpyrimidine diphosphate + 2-(2-Carboxy-4-methylthiazol-5-yl)ethyl phosphate <=> Thiamin monophosphate + Diphosphate + CO2 (R10712, EC 2.5.1.3). Catalysed by thiamine-phosphate pyrophosphorylase: HEP86_11725.
9. Thiamin monophosphate => Thiamin diphosphate. ATP + Thiamin monophosphate <=> ADP + Thiamin diphosphate (R00617, EC 2.7.4.16). Catalysed by thiamine-monophosphate kinase: HEP86_28740.

## Further reactions
Thiamin monophosphate => Thiamine. Thiamin monophosphate + H2O <=> Thiamine + Orthophosphate (R02135, EC 3.1.3.100). Catalysed by ribosome biogenesis GTPase / thiamine phosphate phosphatase: rsgA (HEP86_26930), rsgA (HEP86_31685).
4-Amino-5-hydroxymethyl-2-methylpyrimidine diphosphate + 4-Methyl-5-(2-phosphooxyethyl)thiazole => Thiamin monophosphate. 4-Amino-5-hydroxymethyl-2-methylpyrimidine diphosphate + 4-Methyl-5-(2-phosphooxyethyl)thiazole <=> Diphosphate + Thiamin monophosphate (R03223, EC 2.5.1.3). Catalysed by thiamine-phosphate pyrophosphorylase: HEP86_11725.
Thiamin diphosphate => Thiamin monophosphate. Thiamin diphosphate + H2O <=> Thiamin monophosphate + Orthophosphate (R00615, EC 3.6.1.-). Catalysed by ribosome biogenesis GTPase / thiamine phosphate phosphatase: rsgA.
Thiamin diphosphate => Thiamin triphosphate. Thiamin diphosphate + ADP <=> Thiamin triphosphate + AMP (R11319, EC 2.7.4.3). Catalysed by adenylate kinase: HEP86_18140.
D-Glyceraldehyde 3-phosphate + Pyruvate => 1-Deoxy-D-xylulose 5-phosphate. Pyruvate + D-Glyceraldehyde 3-phosphate <=> 1-Deoxy-D-xylulose 5-phosphate + CO2 (R05636, EC 2.2.1.7). Catalysed by 1-deoxy-D-xylulose-5-phosphate synthase: HEP86_02935, HEP86_30815.
[Enzyme]-cysteine + L-Cysteine => [Enzyme]-S-sulfanylcysteine. [Enzyme]-cysteine + L-Cysteine <=> [Enzyme]-S-sulfanylcysteine + L-Alanine (R07460, EC 2.8.1.7). Catalysed by cysteine desulfurase: HEP86_28235.

## Compounds on the reference map, across all species
NAD+; Pyridoxal phosphate; Pyruvate; Glycine; Thiamin diphosphate; L-Tyrosine; L-Cysteine; D-Glyceraldehyde 3-phosphate; Thiamine; Thiamin monophosphate; 4-Amino-5-hydroxymethyl-2-methylpyrimidine; Thiamine acetic acid; Thiamin triphosphate; Aminoimidazole ribotide; 5-(2-Hydroxyethyl)-4-methylthiazole; 4-Methyl-5-(2-phosphooxyethyl)thiazole; 4-Amino-2-methyl-5-(phosphooxymethyl)pyrimidine; 4-Amino-5-hydroxymethyl-2-methylpyrimidine diphosphate; Thiamine aldehyde; 1-Deoxy-D-xylulose 5-phosphate; Iminoglycine; Sulfur-carrier protein; [Enzyme]-cysteine; [Enzyme]-S-sulfanylcysteine; Adenylyl-[sulfur-carrier protein]; Thiocarboxy-[sulfur-carrier protein]; N-Formyl-4-amino-5-aminomethyl-2-methylpyrimidine; 2-[(2R,5Z)-2-Carboxy-4-methylthiazol-5(2H)-ylidene]ethyl phosphate; 2-(2-Carboxy-4-methylthiazol-5-yl)ethyl phosphate; 4-Amino-5-aminomethyl-2-methylpyrimidine; ADP-5-ethyl-4-methylthiazole-2-carboxylate

## Related pathways
Glycolysis / Gluconeogenesis; Purine metabolism; Glycine, serine and threonine metabolism; Cysteine and methionine metabolism; Phenylalanine, tyrosine and tryptophan biosynthesis; Vitamin B6 metabolism
